Starch and sucrose metabolism in Streptococcus sobrinus
Subsystem of 1310.5 (emmamglass/ProbioticsAndWomensHealth), a genome-scale metabolic model of Streptococcus sobrinus. It holds 15 reactions and 25 genes.
The model file names no subsystems; reactions are grouped by the subsystem or pathway that their identifiers have in BiGG, VMH, KEGG or MetaCyc, so a group may be only a fragment of its pathway.
Identifiers like lan:Lacal_0669 are KEGG genes, often of other species, which seem to stand in for this genome's matching genes.

- Maltose + H2O ⇌ 2 ALPHA-D-GLUCOSE in the cytosol. maltose glucohydrolase (EC 3.2.1.20), encoded by lan:Lacal_0669 or ssob:DK181_04195 or pbu:L21SP3_01632.
- H2O + Sucrose ⇌ FRUCTOSE + ALPHA-D-GLUCOSE in the cytosol. R06088 (EC 3.2.1.20, 3.2.1.26, 3.2.1.48), encoded by lan:Lacal_0669 or ssob:DK181_02135 or ssob:DK181_04195 or pbu:L21SP3_01632.
- H2O + Trehalose 6-phosphate ⇌ ALPHA-D-GLUCOSE + 6-O-phosphonato-alpha-D-glucopyranose in the cytosol. Alpha,Alpha-Trehalose-6-Phosphate Phosphoglucohydrolase (EC 3.2.1.122), encoded by ssob:DK181_09935.
- Brachiose + H2O ⇌ beta-D-Glucose + ALPHA-D-GLUCOSE in the cytosol. Isomaltose 6-alpha-D-glucanohydrolase (EC 3.2.1.10), encoded by cbe:Cbei_0735.
- CELB + H2O ⇌ 2 beta-D-Glucose in the cytosol. Cellobiose Glucohydrolase (EC 3.2.1.21), encoded by noa:BKM31_32915 or now:GBF35_11770 or xhy:FZ025_16700.
- ATP + FRUCTOSE ⇌ ADP + H+ + 6-O-phosphonato-beta-D-fructofuranose in the cytosol. Hexokinase (EC 2.7.1.1, 2.7.1.4), encoded by ssob:DK181_02145.
- TRHL + Protein N-pros-phosphohistidine ⇌ Trehalose 6-phosphate + Protein histidine in the cytosol. rxn11965 (EC 2.7.1.69), encoded by ssob:DK181_09940.
- Sucrose + Protein N-pros-phosphohistidine ⇌ 6-Phosphosucrose + Protein histidine in the cytosol. R06212 (EC 2.7.1.69), encoded by ssob:DK181_02140 or ceu:A7L45_02215.
- 6-Phosphosucrose + H2O ⇌ D-glucose-6-phosphate + D-Fructose in the cytosol. Beta-Fructofuranosidase (EC 3.2.1.26), encoded by ssob:DK181_02135.
- Phosphate + Sucrose ⇌ D-Fructose + Glucose-1-phosphate in the cytosol. Sucrose:Phosphate Alpha-D-Glucosyltransferase (EC 2.4.1.7), encoded by ssob:DK181_06640.
- Glucose-1-phosphate + ATP → ADPglucose + PPi in the cytosol. Adenosine Diphosphate Glucose Pyrophosphorylase (EC 2.7.7.27), encoded by ssob:DK181_06275 or ssob:DK181_06280.
- Amylose + Glucose-1-phosphate ⇌ Starch + Phosphate in the cytosol. 1,4-alpha-D-Glucan:orthophosphate alpha-D-glucosyltransferase (EC 2.4.1.1), encoded by stj:SALIVA_1484 or pfu:PF1108 or ssob:DK181_06290 or smut:SMUGS5_06915 or ssob:DK181_09510 or ssob:DK181_09505.
- Maltose + Protein N-pros-phosphohistidine ⇌ maltose-6-phosphate + Protein histidine in the cytosol. Protein-N(pai)-phosphohistidine:sugar N(pai)-phosphotransferase (EC 2.7.1.69), encoded by ssob:DK181_09485.
- D-Glucoside + H2O ⇌ D-Glucose + ROH in the cytosol. D-Glucoside glucohydrolase (EC 3.2.1.21), encoded by noa:BKM31_32915 or now:GBF35_11770 or xhy:FZ025_16700.
- beta-D-Glucose 1-phosphate ⇌ beta-D-Glucose 6-phosphate in the cytosol. beta-D-Glucose 1-phosphate 1,6-phosphomutase (EC 5.4.2.6), encoded by stb:SGPB_0707 or ste:STER_0426.

Genes: lan:Lacal_0669, ssob:DK181_04195, pbu:L21SP3_01632, ssob:DK181_02135, ssob:DK181_06275, ssob:DK181_06280, stj:SALIVA_1484, pfu:PF1108, ssob:DK181_06290, smut:SMUGS5_06915, ssob:DK181_09510, ssob:DK181_09505, ssob:DK181_09940, noa:BKM31_32915, now:GBF35_11770, xhy:FZ025_16700, stb:SGPB_0707, ste:STER_0426, ssob:DK181_09935, ssob:DK181_06640, ssob:DK181_02140, ceu:A7L45_02215, ssob:DK181_02145, cbe:Cbei_0735, ssob:DK181_09485